SRR9205695.asm1 (Gibbons-Lab/2021_microbiome_course_data): Phenylalanine, tyrosine and tryptophan biosynthesis
Organism: an organism or community that the file does not name
3 reactions and 2 genes.
The model file names no subsystems; reactions are grouped by the subsystem or pathway that their identifiers have in BiGG, VMH, KEGG or MetaCyc, so a group may be only a fragment of its pathway.

1. ARNO
   L-Arogenate + Nicotinamide adenine dinucleotide -> CO2 + H+ + Nicotinamide adenine dinucleotide - reduced + L-Tyrosine  (cytosol)
   Genes: k141_15_11

2. Quinate dehydrogenase  NADP
   Nicotinamide adenine dinucleotide phosphate + Quinate <-> 3-Dehydroquinate + H+ + Nicotinamide adenine dinucleotide phosphate - reduced  (cytosol)
   Genes: k141_37_40

3. Anthranilate synthase 2, EC 4.1.3.27
   Chorismate + Ammonium -> Anthranilate + H2O + H+ + Pyruvate  (cytosol)

Genes: k141_15_11, k141_37_40